One subsystem of AGORA2 Escherichia coli 180200, a genome-scale metabolic model of Escherichia coli 180200, version 2.01: 4 reactions and 7 genes.

- (R)-5-Diphosphomevalonate + ATP → ADP + CO2 + Isopentenyl diphosphate + phosphate in the cytosol. Diphosphomevalonate Decarboxylase, Cytosol, encoded by WP_000137657.1.
- Isopentenyl diphosphate ⇌ Dimethylallyl diphosphate in the cytosol. Isopentenyl-Diphosphate D-Isomerase (EC 5.3.3.2), encoded by EC180200_RS17105 or WP_001192790.1.
- Farnesyl diphosphate ⇌ alpha-Farnesene + Diphosphate in the cytosol. (2E,6E)-farnesyl-diphosphate diphosphate-lyase(alpha-farnesene-forming), encoded by WP_000918470.1 or EC180200_RS14270.
- ATP + (R)-mevalonate → (R)-5-phosphonatomevalonate(3-) + ADP + H+ in the cytosol. Mevalonate Kinase (ATP) Cytosol, encoded by EC180200_RS14495 or WP_001219320.1.

Subsystem: Squalene and cholesterol synthesis